One subsystem of Eubacterium_hallii_DSM_3353_fna_assembly_RAST_fbamodel_SEED_model (hzauzqy/Exogenous-Nutrients), a genome-scale metabolic model of Anaerobutyricum hallii DSM 3353: 9 reactions and 8 genes.
The model file names no subsystems; reactions are grouped by the subsystem or pathway that their identifiers have in BiGG, VMH, KEGG or MetaCyc, so a group may be only a fragment of its pathway.

reaction | equation | compartment | EC | gene rule | PMID
5-methyltetrahydrofolate:NADP+ oxidoreductase | NADP + 5-Methyltetrahydrofolate <=> H+ + NADPH + 5-10-Methylenetetrahydrofolate | cytosol_0 | 1.5.1.20 | COBRAProtein242 or COBRAProtein243 | -
5,10-methylenetetrahydrofolate:NADP+ oxidoreductase | NADP + 5-10-Methylenetetrahydrofolate <=> NADPH + 5-10-Methenyltetrahydrofolate | cytosol_0 | 1.5.1.5 | COBRAProtein337 | -
5,10-Methenyltetrahydrofolate 5-hydrolase(decyclizing) | H2O + 5-10-Methenyltetrahydrofolate <=> H+ + 10-Formyltetrahydrofolate | cytosol_0 | 3.5.4.9 | COBRAProtein337 | -
rxn03005 | 2 H+ + Tetrahydrofolate + N-Formyl-GAR <=> H2O + 5-10-Methenyltetrahydrofolate + GAR | cytosol_0 | 2.1.2.2 | COBRAProtein556 | -
S Aminomethyldihydrolipoylprotein 6S tetrahydrofolate aminomethyltransferase ammonia forming | H2O + 5-10-Methenyltetrahydrofolate <=> H+ + 5-Formyltetrahydrofolate | cytosol_0 | 2.1.2.10 | COBRAProtein301 | -
5-Formyltetrahydrofolate cyclo-ligase (ADP-forming) | ATP + 5-Formyltetrahydrofolate => ADP + Phosphate + 5-10-Methenyltetrahydrofolate | cytosol_0 | 6.3.3.2 | COBRAProtein520 | -
Formate:tetrahydrofolate ligase (ADP-forming) | ATP + Formate + Tetrahydrofolate => ADP + Phosphate + 10-Formyltetrahydrofolate | cytosol_0 | 6.3.4.3 | COBRAProtein551 | -
5,6,7,8-Tetrahydrofolate:NADP+ oxidoreductase | NADP + Tetrahydrofolate <=> H+ + NADPH + Dihydrofolate | cytosol_0 | 1.5.1.3 | COBRAProtein664 | -
Dihydrofolate:NADP+ oxidoreductase | NADP + Dihydrofolate <=> H+ + NADPH + Folate | cytosol_0 | 1.5.1.3 | COBRAProtein664 | -

Genes: COBRAProtein242, COBRAProtein243, COBRAProtein337, COBRAProtein520, COBRAProtein551, COBRAProtein556, COBRAProtein301, COBRAProtein664

Subsystem: One carbon pool by folate